Microbial metabolism in diverse environments - Paracidovorax citrulli (part 2 of 2)
KEGG pathway aav01120
Organism: Paracidovorax citrulli (Prokaryotes > Bacteria > Betaproteobacteria > Paracidovorax)
Genes are placed on KEGG's reference pathway by orthology. The organism may not use every step.

Further reactions
(S)-4-Amino-5-oxopentanoate <=> 5-Aminolevulinate. 5-Aminolevulinate <=> (S)-4-Amino-5-oxopentanoate (R02272, EC 5.4.3.8). Catalysed by glutamate-1-semialdehyde 2,1-aminomutase: Aave_0898.
5-Aminolevulinate <=> Porphobilinogen. 2 5-Aminolevulinate <=> Porphobilinogen + 2 H2O (R00036, EC 4.2.1.24). Catalysed by porphobilinogen synthase: Aave_0327.
Porphobilinogen <=> Hydroxymethylbilane. 4 Porphobilinogen + H2O <=> Hydroxymethylbilane + 4 Ammonia (R00084, EC 2.5.1.61). Catalysed by hydroxymethylbilane synthase: Aave_1999.
Hydroxymethylbilane <=> Uroporphyrinogen III. Hydroxymethylbilane <=> Uroporphyrinogen III + H2O (R03165, EC 4.2.1.75). Catalysed by uroporphyrinogen-III synthase: Aave_1998.
Uroporphyrinogen III <=> Precorrin 2. 2 S-Adenosyl-L-methionine + Uroporphyrinogen III <=> 2 S-Adenosyl-L-homocysteine + Precorrin 2 (R03194, EC 2.1.1.107). Catalysed by uroporphyrin-III C-methyltransferase: Aave_2103; uroporphyrin-III C-methyltransferase: Aave_1997.
Isocitrate <=> Glyoxylate. Isocitrate <=> Succinate + Glyoxylate (R00479, EC 4.1.3.1). Catalysed by isocitrate/methylisocitrate lyase: Aave_2860.
3-Phospho-D-glycerate <=> 3-Phosphonooxypyruvate. 3-Phospho-D-glycerate + NAD+ <=> 3-Phosphonooxypyruvate + NADH + H+ (R01513, EC 1.1.1.95). Catalysed by D-3-phosphoglycerate dehydrogenase / 2-oxoglutarate reductase: Aave_3158, Aave_3649.
D-Ribose 5-phosphate <=> 5-Phospho-alpha-D-ribose 1-diphosphate. ATP + D-Ribose 5-phosphate <=> AMP + 5-Phospho-alpha-D-ribose 1-diphosphate (R01049, EC 2.7.6.1). Catalysed by ribose-phosphate pyrophosphokinase: Aave_3610.
N6-Hydroxy-L-lysine <=> N6-Acetyl-N6-hydroxy-L-lysine. Acetyl-CoA + N6-Hydroxy-L-lysine <=> CoA + N6-Acetyl-N6-hydroxy-L-lysine (R03168, EC 2.3.1.102). Catalysed by acetyl CoA:N6-hydroxylysine acetyl transferase: Aave_3727.
Delta1-Piperideine-2-carboxylate <=> L-Pipecolate. L-Pipecolate + NAD+ <=> Delta1-Piperideine-2-carboxylate + NADH + H+ (R02201, EC 1.5.1.1). Catalysed by 1-piperideine-2-carboxylate/1-pyrroline-2-carboxylate reductase [NAD(P)H]: Aave_3400.
L-Serine <=> O-Acetyl-L-serine. L-Serine + Acetyl-CoA <=> O-Acetyl-L-serine + CoA (R00586, EC 2.3.1.30). Catalysed by serine O-acetyltransferase: Aave_2076.
Hydrogen sulfide + O-Acetyl-L-serine <=> Acetate + L-Cysteine. O-Acetyl-L-serine + Hydrogen sulfide <=> L-Cysteine + Acetate (R00897, EC 2.5.1.47). Catalysed by cysteine synthase: Aave_1287, Aave_4297.
L-Serine <=> 5,10-Methylenetetrahydromethanopterin. L-Serine + 5,6,7,8-Tetrahydromethanopterin <=> 5,10-Methylenetetrahydromethanopterin + Glycine + H2O (R09099, EC 2.1.2.1). Catalysed by glycine hydroxymethyltransferase: Aave_2992.
2-Phospho-D-glycerate <=> 3-Phospho-D-glycerate (R01518, EC 5.4.2.11). Catalysed by 2,3-bisphosphoglycerate-dependent phosphoglycerate mutase: Aave_3858; 2,3-bisphosphoglycerate-dependent phosphoglycerate mutase: Aave_4233.
alpha-D-Glucose 6-phosphate <=> beta-D-Fructose 6-phosphate (R02740, EC 5.3.1.9). Catalysed by glucose-6-phosphate isomerase: Aave_0944.
4-Maleylacetoacetate <=> 4-Fumarylacetoacetate (R03181, EC 5.2.1.2). Catalysed by maleylacetoacetate isomerase: Aave_0148, Aave_2474.
2,5-Dihydroxybenzoate <=> Maleylpyruvate. 2,5-Dihydroxybenzoate + Oxygen <=> Maleylpyruvate (R02656, EC 1.13.11.4). Catalysed by gentisate 1,2-dioxygenase: Aave_0146.
3-Fumarylpyruvate <=> Fumarate + Pyruvate. 3-Fumarylpyruvate + H2O <=> Fumarate + Pyruvate (R01085, EC 3.7.1.20). Catalysed by fumarylpyruvate hydrolase: Aave_0147, Aave_2473.
S-(Hydroxymethyl)glutathione <=> S-Formylglutathione. S-(Hydroxymethyl)glutathione + NAD+ <=> S-Formylglutathione + NADH + H+ (R06983, EC 1.1.1.284). Catalysed by S-(hydroxymethyl)glutathione dehydrogenase / alcohol dehydrogenase: Aave_2195.
S-Formylglutathione <=> Formate. S-Formylglutathione + H2O <=> Formate + Glutathione (R00527, EC 3.1.2.12). Catalysed by S-formylglutathione hydrolase: Aave_2194.
D-Gluconic acid <=> 6-Phospho-D-gluconate. ATP + D-Gluconic acid <=> ADP + 6-Phospho-D-gluconate (R01737, EC 2.7.1.12). Catalysed by gluconokinase: Aave_2797.
D-Gluconic acid <=> 2-Keto-D-gluconic acid. D-Gluconic acid + NADP+ <=> 2-Keto-D-gluconic acid + NADPH + H+ (R01739, EC 1.1.1.215). Catalysed by glyoxylate/hydroxypyruvate/2-ketogluconate reductase: Aave_3305.
L-Aspartate 4-semialdehyde <=> (2S,4S)-4-Hydroxy-2,3,4,5-tetrahydrodipicolinate. L-Aspartate 4-semialdehyde + Pyruvate <=> (2S,4S)-4-Hydroxy-2,3,4,5-tetrahydrodipicolinate + H2O (R10147, EC 4.3.3.7). Catalysed by 4-hydroxy-tetrahydrodipicolinate synthase: Aave_1243, Aave_1337, Aave_1393.
L-2,4-Diaminobutanoate <=> 1,3-Diaminopropane. L-2,4-Diaminobutanoate <=> 1,3-Diaminopropane + CO2 (R07650, EC 4.1.1.86). Catalysed by L-2,4-diaminobutyrate decarboxylase: Aave_4221.
2-Oxohept-3-enedioate <=> 2,4-Dihydroxyhept-2-enedioate. 2-Oxohept-3-enedioate + H2O <=> 2,4-Dihydroxyhept-2-enedioate (R04132, EC 4.2.1.-). Catalysed by 2-oxo-hept-3-ene-1,7-dioate hydratase: Aave_4269.
Pimeloyl-CoA <=> 6-Carboxyhex-2-enoyl-CoA. Pimeloyl-CoA + NAD+ <=> 6-Carboxyhex-2-enoyl-CoA + NADH + H+ (R05311, EC 1.3.1.62). Catalysed by pimeloyl-CoA dehydrogenase large subunit: Aave_4313; pimeloyl-CoA dehydrogenase small subunit: Aave_4312.
3-Hydroxypimeloyl-CoA <=> 3-Oxopimeloyl-CoA. 3-Hydroxypimeloyl-CoA + NAD+ <=> 3-Oxopimeloyl-CoA + NADH + H+ (R05305, EC 1.1.1.35). Catalysed by 3-hydroxyacyl-CoA dehydrogenase: Aave_2880, Aave_4087, Aave_4314.
3-Oxopimeloyl-CoA <=> Glutaryl-CoA. 3-Oxopimeloyl-CoA + CoA <=> Glutaryl-CoA + Acetyl-CoA (R05586, EC 2.3.1.16). Catalysed by acetyl-CoA acyltransferase: Aave_2879, Aave_4085.
Xanthine <=> Urate. Xanthine + NAD+ + H2O <=> Urate + NADH + H+ (R02103, EC 1.17.1.4). Catalysed by xanthine dehydrogenase YagR molybdenum-binding subunit: Aave_1485, Aave_4012; xanthine dehydrogenase YagS FAD-binding subunit: Aave_1486, Aave_4013; xanthine dehydrogenase small subunit: Aave_1130; xanthine dehydrogenase large subunit: Aave_1129; xanthine dehydrogenase YagT iron-sulfur-binding subunit: Aave_4014.
5-Hydroxyisourate <=> 5-Hydroxy-2-oxo-4-ureido-2,5-dihydro-1H-imidazole-5-carboxylate. 5-Hydroxyisourate + H2O <=> 5-Hydroxy-2-oxo-4-ureido-2,5-dihydro-1H-imidazole-5-carboxylate (R06601, EC 3.5.2.17). Catalysed by 5-hydroxyisourate hydrolase: Aave_1116.
(S)-Allantoin <=> Allantoate. (S)-Allantoin + H2O <=> Allantoate (R02425, EC 3.5.2.5). Catalysed by allantoinase: Aave_1111.
Urea <=> HCO3- + Ammonia. Urea + 2 H2O <=> HCO3- + 2 Ammonia (R13420, EC 3.5.1.5). Catalysed by urease subunit alpha: Aave_3529; urease subunit beta: Aave_3528; urease subunit gamma: Aave_3526.
Ammonia <=> L-Glutamine. ATP + L-Glutamate + Ammonia <=> ADP + Orthophosphate + L-Glutamine (R00253, EC 6.3.1.2). Catalysed by glutamine synthetase: Aave_1442.
(S)-Allantoin <=> (R)(-)-Allantoin (R03925, EC 5.1.99.3). Catalysed by allantoin racemase: Aave_1097, Aave_1556.
Urate <=> 5-Hydroxyisourate. Urate + NADH + H+ + Oxygen <=> 5-Hydroxyisourate + NAD+ + H2O (R09514, EC 1.14.13.113). Catalysed by FAD-dependent urate hydroxylase: Aave_4505.
Acrylic acid <=> Acrylamide. Acrylic acid + Ammonia <=> Acrylamide + H2O (R05551, EC 3.5.1.4). Catalysed by amidase: Aave_0191, Aave_2430.
O-Succinyl-L-homoserine + Hydrogen sulfide <=> L-Homocysteine + Succinate (R01288, EC 2.5.1.-). Catalysed by O-succinylhomoserine sulfhydrylase: Aave_1864.
3-Oxoadipate <=> 3-Oxoadipyl-CoA. Succinyl-CoA + 3-Oxoadipate <=> Succinate + 3-Oxoadipyl-CoA (R02990, EC 2.8.3.6). Catalysed by 3-oxoadipate CoA-transferase, alpha subunit: Aave_3946; 3-oxoadipate CoA-transferase, beta subunit: Aave_3945.
Anthranilate <=> Anthraniloyl-CoA. ATP + Anthranilate + CoA <=> AMP + Diphosphate + Anthraniloyl-CoA (R00982, EC 6.2.1.32). Catalysed by 2-aminobenzoate-CoA ligase: Aave_3175.
Anthraniloyl-CoA <=> 2-Amino-5-oxocyclohex-1-enecarbonyl-CoA. Anthraniloyl-CoA + Oxygen + 2 NADH + 2 H+ <=> 2-Amino-5-oxocyclohex-1-enecarbonyl-CoA + H2O + 2 NAD+ (R03998, EC 1.14.13.40). Catalysed by anthraniloyl-CoA monooxygenase: Aave_3180.
Anthraniloyl-CoA <=> 2-Amino-5-oxocyclohex-1-enecarbonyl-CoA. Anthraniloyl-CoA + Oxygen + 2 NADPH + 2 H+ <=> 2-Amino-5-oxocyclohex-1-enecarbonyl-CoA + H2O + 2 NADP+ (R03999, EC 1.14.13.40). Catalysed by anthraniloyl-CoA monooxygenase: Aave_3180.
Thiosulfate <=> Sulfite. Thiosulfate + Cyanide ion <=> Sulfite + Thiocyanate (R01931, EC 2.8.1.1). Catalysed by thiosulfate/3-mercaptopyruvate sulfurtransferase: Aave_2010, Aave_3212.
D-Glucose 1-phosphate <=> UDP-glucose. UTP + D-Glucose 1-phosphate <=> Diphosphate + UDP-glucose (R00289, EC 2.7.7.9). Catalysed by UTP--glucose-1-phosphate uridylyltransferase: Aave_1991.
O-Phospho-L-serine <=> L-Serine. O-Phospho-L-serine + H2O <=> L-Serine + Orthophosphate (R00582, EC 3.1.3.3). Catalysed by phosphoserine phosphatase: Aave_1576.
Ethanol <=> Acetaldehyde. Ethanol + NAD+ <=> Acetaldehyde + NADH + H+ (R00754, EC 1.1.1.1). Catalysed by S-(hydroxymethyl)glutathione dehydrogenase / alcohol dehydrogenase: Aave_2195; alcohol dehydrogenase, propanol-preferring: Aave_3231.
D-Fructose 1-phosphate <=> Glycerone phosphate. D-Fructose 1-phosphate <=> Glycerone phosphate + D-Glyceraldehyde (R02568, EC 4.1.2.13). Catalysed by fructose-bisphosphate aldolase, class II: Aave_4576.
alpha-D-Glucose <=> beta-D-Glucose (R01602, EC 5.1.3.3). Catalysed by aldose 1-epimerase: Aave_2260.
beta-D-Glucose <=> D-Glucono-1,5-lactone. beta-D-Glucose + NAD+ <=> D-Glucono-1,5-lactone + NADH + H+ (R01520, EC 1.1.1.47). Catalysed by glucose 1-dehydrogenase: Aave_1089, Aave_2790.
D-Glucono-1,5-lactone <=> D-Gluconic acid. D-Glucono-1,5-lactone + H2O <=> D-Gluconic acid (R01519, EC 3.1.1.17). Catalysed by gluconolactonase: Aave_2596.
beta-D-Glucose <=> D-Glucono-1,5-lactone. beta-D-Glucose + NADP+ <=> D-Glucono-1,5-lactone + NADPH + H+ (R01521, EC 1.1.1.47). Catalysed by glucose 1-dehydrogenase: Aave_1089, Aave_2790.
beta-D-Glucose <=> beta-D-Glucose 6-phosphate. ATP + beta-D-Glucose <=> ADP + beta-D-Glucose 6-phosphate (R01600, EC 2.7.1.2). Catalysed by glucokinase: Aave_4213.
alpha-D-Glucose <=> alpha-D-Glucose 6-phosphate. ATP + alpha-D-Glucose <=> ADP + alpha-D-Glucose 6-phosphate (R01786, EC 2.7.1.2). Catalysed by glucokinase: Aave_4213.
Butanoyl-CoA <=> Crotonoyl-CoA. Butanoyl-CoA + FAD <=> FADH2 + Crotonoyl-CoA (R01175, EC 1.3.8.1). Catalysed by butyryl-CoA dehydrogenase: Aave_4365.
Pyridoxamine <=> Pyridoxal. Pyridoxamine + H2O + Oxygen <=> Pyridoxal + Ammonia + Hydrogen peroxide (R01710, EC 1.4.3.5). Catalysed by pyridoxamine 5'-phosphate oxidase: Aave_2803.
Pyridoxine <=> Pyridoxal. Pyridoxine + Oxygen <=> Pyridoxal + Hydrogen peroxide (R01711, EC 1.4.3.5). Catalysed by pyridoxamine 5'-phosphate oxidase: Aave_2803.
L-Homoserine <=> O-Phospho-L-homoserine. ATP + L-Homoserine <=> ADP + O-Phospho-L-homoserine (R01771, EC 2.7.1.39). Catalysed by homoserine kinase type II: Aave_1928.
O-Phospho-L-homoserine <=> L-Threonine. O-Phospho-L-homoserine + H2O <=> L-Threonine + Orthophosphate (R01466, EC 4.2.3.1). Catalysed by threonine synthase: Aave_0152, Aave_1239.
L-Threonine <=> Glycine. L-Threonine <=> Glycine + Acetaldehyde (R00751, EC 4.1.2.48). Catalysed by threonine aldolase: Aave_0639.
L-Homoserine <=> L-Aspartate 4-semialdehyde. L-Homoserine + NAD+ <=> L-Aspartate 4-semialdehyde + NADH + H+ (R01773, EC 1.1.1.3). Catalysed by homoserine dehydrogenase: Aave_0011, Aave_1238.
L-Homoserine <=> L-Aspartate 4-semialdehyde. L-Homoserine + NADP+ <=> L-Aspartate 4-semialdehyde + NADPH + H+ (R01775, EC 1.1.1.3). Catalysed by homoserine dehydrogenase: Aave_0011, Aave_1238.
L-Homoserine <=> O-Succinyl-L-homoserine. Succinyl-CoA + L-Homoserine <=> CoA + O-Succinyl-L-homoserine (R01777, EC 2.3.1.46). Catalysed by homoserine O-acetyltransferase/O-succinyltransferase: Aave_4778.
Pectate <=> 4-(4-Deoxy-alpha-D-gluc-4-enuronosyl)-D-galacturonate. Pectate <=> 4-(4-Deoxy-alpha-D-gluc-4-enuronosyl)-D-galacturonate + Pectate (R02361, EC 4.2.2.2). Catalysed by pectate lyase: Aave_3434.
2,4-Diketo-3-deoxy-L-fuconate <=> (S)-Lactate. 2,4-Diketo-3-deoxy-L-fuconate + H2O <=> (S)-Lactate + Pyruvate (R10691, EC 3.7.1.26). Catalysed by 2,4-didehydro-3-deoxy-L-rhamnonate hydrolase: Aave_3875.
epsilon-Caprolactone <=> 6-Hydroxyhexanoic acid. epsilon-Caprolactone + H2O <=> 6-Hydroxyhexanoic acid (R03751, EC 3.1.1.17). Catalysed by gluconolactonase: Aave_2596.
N-Succinyl-LL-2,6-diaminoheptanedioate <=> LL-2,6-Diaminoheptanedioate. N-Succinyl-LL-2,6-diaminoheptanedioate + H2O <=> Succinate + LL-2,6-Diaminoheptanedioate (R02734, EC 3.5.1.18). Catalysed by succinyl-diaminopimelate desuccinylase: Aave_2482.
LL-2,6-Diaminoheptanedioate <=> meso-2,6-Diaminoheptanedioate (R02735, EC 5.1.1.7). Catalysed by diaminopimelate epimerase: Aave_0799.
meso-2,6-Diaminoheptanedioate <=> L-Lysine. meso-2,6-Diaminoheptanedioate <=> L-Lysine + CO2 (R00451, EC 4.1.1.20). Catalysed by diaminopimelate decarboxylase: Aave_0992, Aave_3805.
D-Fructose <=> D-Fructose 1-phosphate. Protein N(pi)-phospho-L-histidine + D-Fructose <=> Protein histidine + D-Fructose 1-phosphate (R03232, EC 2.7.1.202). Catalysed by fructose PTS system EIIBC or EIIC component: Aave_4250.
3-Hydroxy-3-(4-methylpent-3-en-1-yl)glutaryl-CoA <=> 7-Methyl-3-oxo-6-octenoyl-CoA. 3-Hydroxy-3-(4-methylpent-3-en-1-yl)glutaryl-CoA <=> 7-Methyl-3-oxo-6-octenoyl-CoA + Acetate (R08090, EC 4.1.3.4). Catalysed by hydroxymethylglutaryl-CoA lyase: Aave_1652, Aave_4349.
7-Methyl-3-oxo-6-octenoyl-CoA <=> 5-Methylhex-4-enoyl-CoA + Acetyl-CoA. 7-Methyl-3-oxo-6-octenoyl-CoA + CoA <=> 5-Methylhex-4-enoyl-CoA + Acetyl-CoA (R08091, EC 2.3.1.16). Catalysed by acetyl-CoA acyltransferase: Aave_2879, Aave_4085.
(2E)-5-Methylhexa-2,4-dienoyl-CoA <=> 3-Hydroxy-5-methylhex-4-enoyl-CoA. (2E)-5-Methylhexa-2,4-dienoyl-CoA + H2O <=> 3-Hydroxy-5-methylhex-4-enoyl-CoA (R08093, EC 4.2.1.17). Catalysed by enoyl-CoA hydratase: Aave_0882.
5-Methyl-3-oxo-4-hexenoyl-CoA <=> 3-Methylcrotonyl-CoA. 5-Methyl-3-oxo-4-hexenoyl-CoA + CoA <=> 3-Methylcrotonyl-CoA + Acetyl-CoA (R08095, EC 2.3.1.16). Catalysed by acetyl-CoA acyltransferase: Aave_2879, Aave_4085.
O-Phospho-L-serine <=> 3-Phosphonooxypyruvate. O-Phospho-L-serine + 2-Oxoglutarate <=> 3-Phosphonooxypyruvate + L-Glutamate (R04173, EC 2.6.1.52). Catalysed by phosphoserine aminotransferase: Aave_3281.
2,3,4,5-Tetrahydrodipicolinate <=> (2S,4S)-4-Hydroxy-2,3,4,5-tetrahydrodipicolinate. 2,3,4,5-Tetrahydrodipicolinate + NAD+ + H2O <=> (2S,4S)-4-Hydroxy-2,3,4,5-tetrahydrodipicolinate + NADH + H+ (R04198, EC 1.17.1.8). Catalysed by 4-hydroxy-tetrahydrodipicolinate reductase: Aave_4553.
2,3,4,5-Tetrahydrodipicolinate <=> (2S,4S)-4-Hydroxy-2,3,4,5-tetrahydrodipicolinate. 2,3,4,5-Tetrahydrodipicolinate + NADP+ + H2O <=> (2S,4S)-4-Hydroxy-2,3,4,5-tetrahydrodipicolinate + NADPH + H+ (R04199, EC 1.17.1.8). Catalysed by 4-hydroxy-tetrahydrodipicolinate reductase: Aave_4553.
3-Chloro-cis,cis-muconate <=> Protoanemonin. 3-Chloro-cis,cis-muconate <=> Protoanemonin + Hydrochloric acid + CO2 (R05390, EC 5.5.1.1). Catalysed by muconate cycloisomerase: Aave_0199.
Protoanemonin <=> cis-Acetylacrylate. Protoanemonin + H2O <=> cis-Acetylacrylate (R05510, EC 3.1.1.45). Catalysed by carboxymethylenebutenolidase: Aave_1943.
2-Pyrone-4,6-dicarboxylate <=> (1E)-4-Oxobut-1-ene-1,2,4-tricarboxylate. 2-Pyrone-4,6-dicarboxylate + H2O <=> (1E)-4-Oxobut-1-ene-1,2,4-tricarboxylate (R04277, EC 3.1.1.57). Catalysed by 2-pyrone-4,6-dicarboxylate lactonase: Aave_4267.
2,3,4,5-Tetrahydrodipicolinate <=> N-Succinyl-2-L-amino-6-oxoheptanedioate. Succinyl-CoA + 2,3,4,5-Tetrahydrodipicolinate + H2O <=> CoA + N-Succinyl-2-L-amino-6-oxoheptanedioate (R04365, EC 2.3.1.117). Catalysed by 2,3,4,5-tetrahydropyridine-2,6-dicarboxylate N-succinyltransferase: Aave_2484.
N-Succinyl-LL-2,6-diaminoheptanedioate <=> N-Succinyl-2-L-amino-6-oxoheptanedioate. N-Succinyl-LL-2,6-diaminoheptanedioate + 2-Oxoglutarate <=> N-Succinyl-2-L-amino-6-oxoheptanedioate + L-Glutamate (R04475, EC 2.6.1.17). Catalysed by acetylornithine/N-succinyldiaminopimelate aminotransferase: Aave_1164; N-succinyldiaminopimelate aminotransferase: Aave_2485.
cis-4-Carboxymethylenebut-2-en-4-olide <=> 2-Maleylacetate. cis-4-Carboxymethylenebut-2-en-4-olide + H2O <=> 2-Maleylacetate (R03893, EC 3.1.1.45). Catalysed by carboxymethylenebutenolidase: Aave_1943.
1,2-Dichloroethane <=> 2-Chloroethanol. 1,2-Dichloroethane + H2O <=> 2-Chloroethanol + Hydrochloric acid (R05284, EC 3.8.1.5). Catalysed by haloalkane dehalogenase: Aave_3082.
Chloroacetaldehyde <=> Chloroacetic acid. Chloroacetaldehyde + NAD+ + H2O <=> Chloroacetic acid + NADH + H+ (R05286, EC 1.2.1.3). Catalysed by aldehyde dehydrogenase (NAD+): Aave_2664, Aave_2805.
Chloroacetic acid <=> Glycolate. Chloroacetic acid + H2O <=> Glycolate + Hydrochloric acid (R05287, EC 3.8.1.2). Catalysed by 2-haloacid dehalogenase: Aave_2185, Aave_3493, Aave_3757.
4-Methylmuconolactone <=> 3-Methyl-cis,cis-hexadienedioate (R05300, EC 5.5.1.1). Catalysed by muconate cycloisomerase: Aave_0199.
trans-1,3-Dichloropropene <=> trans-3-Chloro-2-propene-1-ol. trans-1,3-Dichloropropene + H2O <=> trans-3-Chloro-2-propene-1-ol + Hydrochloric acid (R05367, EC 3.8.1.5). Catalysed by haloalkane dehalogenase: Aave_3082.
trans-3-Chloro-2-propene-1-ol <=> trans-3-Chloroallyl aldehyde. trans-3-Chloro-2-propene-1-ol + NAD+ <=> trans-3-Chloroallyl aldehyde + NADH + H+ (R05233, EC 1.1.1.1). Catalysed by S-(hydroxymethyl)glutathione dehydrogenase / alcohol dehydrogenase: Aave_2195; alcohol dehydrogenase, propanol-preferring: Aave_3231.
trans-3-Chloroallyl aldehyde <=> trans-3-Chloroacrylic acid. trans-3-Chloroallyl aldehyde + H2O <=> trans-3-Chloroacrylic acid + 2 H+ (R05237, EC 1.2.1.3). Catalysed by aldehyde dehydrogenase (NAD+): Aave_2664, Aave_2805.
cis-1,3-Dichloropropene <=> cis-3-Chloro-2-propene-1-ol. cis-1,3-Dichloropropene + H2O <=> cis-3-Chloro-2-propene-1-ol + Hydrochloric acid (R05368, EC 3.8.1.5). Catalysed by haloalkane dehalogenase: Aave_3082.
cis-3-Chloro-2-propene-1-ol <=> cis-3-Chloroallyl aldehyde. cis-3-Chloro-2-propene-1-ol + NAD+ <=> cis-3-Chloroallyl aldehyde + NADH + H+ (R05234, EC 1.1.1.1). Catalysed by S-(hydroxymethyl)glutathione dehydrogenase / alcohol dehydrogenase: Aave_2195; alcohol dehydrogenase, propanol-preferring: Aave_3231.
cis-3-Chloroallyl aldehyde <=> cis-3-Chloroacrylic acid. cis-3-Chloroallyl aldehyde + H2O <=> cis-3-Chloroacrylic acid + 2 H+ (R05238, EC 1.2.1.3). Catalysed by aldehyde dehydrogenase (NAD+): Aave_2664, Aave_2805.
1,3,4,6-Tetrachloro-1,4-cyclohexadiene <=> 2,4,5-Trichloro-2,5-cyclohexadiene-1-ol. 1,3,4,6-Tetrachloro-1,4-cyclohexadiene + H2O <=> 2,4,5-Trichloro-2,5-cyclohexadiene-1-ol + Hydrochloric acid (R05369, EC 3.8.1.5). Catalysed by haloalkane dehalogenase: Aave_3082.
2,4,5-Trichloro-2,5-cyclohexadiene-1-ol <=> 2,5-Dichloro-2,5-cyclohexadiene-1,4-diol. 2,4,5-Trichloro-2,5-cyclohexadiene-1-ol + H2O <=> 2,5-Dichloro-2,5-cyclohexadiene-1,4-diol + Hydrochloric acid (R05370, EC 3.8.1.5). Catalysed by haloalkane dehalogenase: Aave_3082.
Fluorene <=> Fluoren-9-ol. Fluorene + Oxygen + NADH + H+ <=> Fluoren-9-ol + NAD+ + H2O (R05422, EC 1.14.12.12, 1.14.12.-). Catalysed by naphthalene 1,2-dioxygenase ferredoxin component: Aave_0167; naphthalene 1,2-dioxygenase ferredoxin reductase component: Aave_0164.
Fluorene <=> (+)-(3S,4R)-cis-3,4-Dihydroxy-3,4-dihydrofluorene. Fluorene + Oxygen + NADH + H+ <=> (+)-(3S,4R)-cis-3,4-Dihydroxy-3,4-dihydrofluorene + NAD+ (R05423, EC 1.14.12.12). Catalysed by naphthalene 1,2-dioxygenase ferredoxin component: Aave_0167; naphthalene 1,2-dioxygenase ferredoxin reductase component: Aave_0164.
Ethylbenzene <=> Styrene. Ethylbenzene <=> Styrene + 2 H+ (R05424, EC 1.14.12.12). Catalysed by naphthalene 1,2-dioxygenase ferredoxin component: Aave_0167; naphthalene 1,2-dioxygenase ferredoxin reductase component: Aave_0164.
Ethylbenzene <=> (S)-1-Phenylethanol. Ethylbenzene + Oxygen + NADH + H+ <=> (S)-1-Phenylethanol + NAD+ + H2O (R05425, EC 1.14.12.12). Catalysed by naphthalene 1,2-dioxygenase ferredoxin component: Aave_0167; naphthalene 1,2-dioxygenase ferredoxin reductase component: Aave_0164.
Acetophenone <=> 2-Hydroxyacetophenone. 2 Acetophenone + Oxygen <=> 2 2-Hydroxyacetophenone (R05427, EC 1.14.12.12). Catalysed by naphthalene 1,2-dioxygenase ferredoxin component: Aave_0167; naphthalene 1,2-dioxygenase ferredoxin reductase component: Aave_0164.
Benzoylacetyl-CoA <=> Benzoyl-CoA. Benzoylacetyl-CoA + CoA <=> Benzoyl-CoA + Acetyl-CoA (R05506, EC 2.3.1.16). Catalysed by acetyl-CoA acyltransferase: Aave_2879, Aave_4085.
(S)-1-Phenylethanol <=> Acetophenone. (S)-1-Phenylethanol + Oxygen + NADH + H+ <=> Acetophenone + NAD+ + 2 H2O (R05426, EC 1.14.12.12). Catalysed by naphthalene 1,2-dioxygenase ferredoxin component: Aave_0167; naphthalene 1,2-dioxygenase ferredoxin reductase component: Aave_0164.
cis-2-Chloro-4-carboxymethylenebut-2-en-1,4-olide <=> 2-Chloromaleylacetate. cis-2-Chloro-4-carboxymethylenebut-2-en-1,4-olide + H2O <=> 2-Chloromaleylacetate (R05511, EC 3.1.1.45). Catalysed by carboxymethylenebutenolidase: Aave_1943.
trans-4-Carboxymethylenebut-2-en-4-olide <=> 2-Maleylacetate. trans-4-Carboxymethylenebut-2-en-4-olide + H2O <=> 2-Maleylacetate (R06838, EC 3.1.1.45). Catalysed by carboxymethylenebutenolidase: Aave_1943.
N-Cyclohexylformamide <=> Cyclohexyl isocyanide. N-Cyclohexylformamide <=> Cyclohexyl isocyanide + H2O (R05771, EC 4.2.1.103). Catalysed by cyclohexyl-isocyanide hydratase: Aave_3882.
2,5-Dichloro-carboxymethylenebut-2-en-4-olide <=> 2,5-Dichloro-4-oxohex-2-enedioate. 2,5-Dichloro-carboxymethylenebut-2-en-4-olide + H2O <=> 2,5-Dichloro-4-oxohex-2-enedioate (R06835, EC 3.1.1.45). Catalysed by carboxymethylenebutenolidase: Aave_1943.
1-Methylnaphthalene <=> cis-1,2-Dihydroxy-1,2-dihydro-8-methylnaphthalene. 1-Methylnaphthalene + Oxygen + NADH + H+ <=> cis-1,2-Dihydroxy-1,2-dihydro-8-methylnaphthalene + NAD+ (R06909, EC 1.14.12.12). Catalysed by naphthalene 1,2-dioxygenase ferredoxin component: Aave_0167; naphthalene 1,2-dioxygenase ferredoxin reductase component: Aave_0164.
1-Hydroxymethylnaphthalene <=> 1-Naphthaldehyde. 1-Hydroxymethylnaphthalene + NAD+ <=> 1-Naphthaldehyde + NADH + H+ (R06917, EC 1.1.1.1). Catalysed by S-(hydroxymethyl)glutathione dehydrogenase / alcohol dehydrogenase: Aave_2195; alcohol dehydrogenase, propanol-preferring: Aave_3231.
(2-Naphthyl)methanol <=> 2-Naphthaldehyde. (2-Naphthyl)methanol + NAD+ <=> 2-Naphthaldehyde + NADH + H+ (R06927, EC 1.1.1.1). Catalysed by S-(hydroxymethyl)glutathione dehydrogenase / alcohol dehydrogenase: Aave_2195; alcohol dehydrogenase, propanol-preferring: Aave_3231.
(2-Naphthyl)methanol <=> cis-1,2-Dihydroxy-1,2-dihydro-7-hydroxymethylnaphthalene. (2-Naphthyl)methanol + Oxygen + NADH + H+ <=> cis-1,2-Dihydroxy-1,2-dihydro-7-hydroxymethylnaphthalene + NAD+ (R06930, EC 1.14.12.12). Catalysed by naphthalene 1,2-dioxygenase ferredoxin component: Aave_0167; naphthalene 1,2-dioxygenase ferredoxin reductase component: Aave_0164.
2-Methylnaphthalene <=> cis-1,2-Dihydroxy-1,2-dihydro-7-methylnaphthalene. 2-Methylnaphthalene + Oxygen + NADH + H+ <=> cis-1,2-Dihydroxy-1,2-dihydro-7-methylnaphthalene + NAD+ (R06937, EC 1.14.12.12). Catalysed by naphthalene 1,2-dioxygenase ferredoxin component: Aave_0167; naphthalene 1,2-dioxygenase ferredoxin reductase component: Aave_0164.
2-Phenylacetamide <=> Phenylacetic acid. 2-Phenylacetamide + H2O <=> Phenylacetic acid + Ammonia (R02540, EC 3.5.1.4). Catalysed by amidase: Aave_0191, Aave_2430.
beta-1,2,3,4,5,6-Hexachlorocyclohexane <=> beta-2,3,4,5,6-Pentachlorocyclohexanol. beta-1,2,3,4,5,6-Hexachlorocyclohexane + H2O <=> beta-2,3,4,5,6-Pentachlorocyclohexanol + Hydrochloric acid (R07669, EC 3.8.1.5). Catalysed by haloalkane dehalogenase: Aave_3082.
beta-2,3,4,5,6-Pentachlorocyclohexanol <=> beta-2,3,5,6-Tetrachloro-1,4-cyclohexanediol. beta-2,3,4,5,6-Pentachlorocyclohexanol + H2O <=> beta-2,3,5,6-Tetrachloro-1,4-cyclohexanediol + Hydrochloric acid (R07670, EC 3.8.1.5). Catalysed by haloalkane dehalogenase: Aave_3082.
Anthracene <=> Anthracene-cis-1,2-dihydrodiol. Anthracene + Oxygen + NADH + H+ <=> Anthracene-cis-1,2-dihydrodiol + NAD+ (R07704, EC 1.14.12.12). Catalysed by naphthalene 1,2-dioxygenase ferredoxin component: Aave_0167; naphthalene 1,2-dioxygenase ferredoxin reductase component: Aave_0164.
Nitrobenzene <=> Catechol. Nitrobenzene + Oxygen + NADH + H+ <=> Catechol + Nitrite + NAD+ (R07706, EC 1.14.12.23). Catalysed by naphthalene 1,2-dioxygenase ferredoxin component: Aave_0167; naphthalene 1,2-dioxygenase ferredoxin reductase component: Aave_0164.
Benzamide <=> Benzoate. Benzamide + H2O <=> Benzoate + Ammonia (R05590, EC 3.5.1.4). Catalysed by amidase: Aave_0191, Aave_2430.
5-Fluoromuconolactone <=> 2-Maleylacetate. 5-Fluoromuconolactone + H2O <=> 2-Maleylacetate + Hydrofluoric acid (R08120, EC 3.1.1.45). Catalysed by carboxymethylenebutenolidase: Aave_1943.
3-Fluoro-cis,cis-muconate <=> 4-Fluoromuconolactone (R08116, EC 5.5.1.1). Catalysed by muconate cycloisomerase: Aave_0199.
4-Fluoromuconolactone <=> 2-Maleylacetate. 4-Fluoromuconolactone + H2O <=> 2-Maleylacetate + Hydrofluoric acid (R08121, EC 3.1.1.45). Catalysed by carboxymethylenebutenolidase: Aave_1943.
2-Dehydro-3-deoxy-L-fuconate <=> 2,4-Diketo-3-deoxy-L-fuconate. 2-Dehydro-3-deoxy-L-fuconate + NAD+ <=> 2,4-Diketo-3-deoxy-L-fuconate + NADH + H+ (R10690, EC 1.1.1.434). Catalysed by 2-dehydro-3-deoxy-L-fuconate 4-dehydrogenase: Aave_3876.
2,3,5-Trichlorodienelactone <=> 2,3,5-Trichloromaleylacetate. 2,3,5-Trichlorodienelactone + H2O <=> 2,3,5-Trichloromaleylacetate (R09136, EC 3.1.1.45). Catalysed by carboxymethylenebutenolidase: Aave_1943.
Benzo[a]pyrene <=> Benzo[a]pyrene-cis-9,10-dihydrodiol. Benzo[a]pyrene + Oxygen + NADH + H+ <=> Benzo[a]pyrene-cis-9,10-dihydrodiol + NAD+ (R09159, EC 1.14.12.12). Catalysed by naphthalene 1,2-dioxygenase ferredoxin component: Aave_0167; naphthalene 1,2-dioxygenase ferredoxin reductase component: Aave_0164.
3-Chloro-2-methyldienelactone <=> 3-Chloro-2-methylmaleylacetate. 3-Chloro-2-methyldienelactone + H2O <=> 3-Chloro-2-methylmaleylacetate (R09220, EC 3.1.1.45). Catalysed by carboxymethylenebutenolidase: Aave_1943.
2-Chloro-5-methyl-cis-dienelactone <=> 2-Chloro-5-methylmaleylacetate. 2-Chloro-5-methyl-cis-dienelactone + H2O <=> 2-Chloro-5-methylmaleylacetate (R09222, EC 3.1.1.45). Catalysed by carboxymethylenebutenolidase: Aave_1943.
2,4-Dinitrotoluene <=> 4-Methyl-5-nitrocatechol. 2,4-Dinitrotoluene + NADH + Oxygen + H+ <=> 4-Methyl-5-nitrocatechol + NAD+ + Nitrite (R09233, EC 1.14.12.24). Catalysed by naphthalene 1,2-dioxygenase ferredoxin component: Aave_0167; naphthalene 1,2-dioxygenase ferredoxin reductase component: Aave_0164.
Methanesulfonic acid <=> Sulfite. Methanesulfonic acid + Reduced FMN + Oxygen <=> FMN + Sulfite + H2O + Formaldehyde (R10206, EC 1.14.14.34, 1.14.14.5). Catalysed by FMN reductase: Aave_0879, Aave_2781; alkanesulfonate monooxygenase: Aave_3044.
3,24-Dioxocholest-4-en-26-oyl-CoA <=> 3-Oxochol-4-en-24-oyl-CoA. 3,24-Dioxocholest-4-en-26-oyl-CoA + CoA <=> 3-Oxochol-4-en-24-oyl-CoA + Propanoyl-CoA (R13467, EC 2.3.1.16). Catalysed by acetyl-CoA acyltransferase: Aave_2879, Aave_4085.
3,22-Dioxochol-4-en-24-oyl-CoA <=> 3-Oxopregnene-20-carboxyl-CoA. 3,22-Dioxochol-4-en-24-oyl-CoA + CoA <=> 3-Oxopregnene-20-carboxyl-CoA + Acetyl-CoA (R13471, EC 2.3.1.16). Catalysed by acetyl-CoA acyltransferase: Aave_2879, Aave_4085.
(2E)-3-[(3aS,4S,5R,7aS)-5-Hydroxy-7a-methyl-1-oxooctahydro-1H-inden-4-yl]prop-2-enoyl-CoA <=> 3-[(3aS,4S,5R,7aS)-5-Hydroxy-7a-methyl-1-oxooctahydro-1H-inden-4-yl]-3-hydroxypropanoyl-CoA. (2E)-3-[(3aS,4S,5R,7aS)-5-Hydroxy-7a-methyl-1-oxooctahydro-1H-inden-4-yl]prop-2-enoyl-CoA + H2O <=> 3-[(3aS,4S,5R,7aS)-5-Hydroxy-7a-methyl-1-oxooctahydro-1H-inden-4-yl]-3-hydroxypropanoyl-CoA (R13477, EC 4.2.1.-). Catalysed by enoyl-CoA hydratase: Aave_3913.
3-[(3aS,4S,5R,7aS)-5-Hydroxy-7a-methyl-1-oxooctahydro-1H-inden-4-yl]-3-oxopropanoyl-CoA <=> (3aS,4S,5R,7aS)-5-Hydroxy-7a-methyl-1-oxooctahydro-1H-indene-4-carboxyl-CoA + Acetyl-CoA. 3-[(3aS,4S,5R,7aS)-5-Hydroxy-7a-methyl-1-oxooctahydro-1H-inden-4-yl]-3-oxopropanoyl-CoA + CoA <=> (3aS,4S,5R,7aS)-5-Hydroxy-7a-methyl-1-oxooctahydro-1H-indene-4-carboxyl-CoA + Acetyl-CoA (R13479, EC 2.3.1.16). Catalysed by acetyl-CoA acyltransferase: Aave_2879, Aave_4085.
9-Carboxy-6-methyl-3,7-dioxononanoyl-CoA <=> 7-Carboxy-4-methyl-5-oxoheptanoyl-CoA. 9-Carboxy-6-methyl-3,7-dioxononanoyl-CoA + CoA <=> 7-Carboxy-4-methyl-5-oxoheptanoyl-CoA + Acetyl-CoA (R13483, EC 2.3.1.16). Catalysed by acetyl-CoA acyltransferase: Aave_2879, Aave_4085.

Other genes on the map
Aave_2448: ferredoxin, 2Fe-2S type, ISC system [K04755]
Aave_0878: luciferase family protein [K17228; EC 1.14.14.35]

Modules complete in this genome
Pentose phosphate pathway, non-oxidative phase, fructose-6P => ribose-5P (M00007)
Assimilatory sulfate reduction, sulfate => H2S (M00176)
Assimilatory nitrate reduction, nitrate => ammonia (M00531)
Nicotinate degradation, nicotinate => fumarate (M00622)
CAM (Crassulacean acid metabolism), dark (M00168)
Salicylate degradation, salicylate => gentisate (M00638)

Related pathways
Glycolysis / Gluconeogenesis; Citrate cycle (TCA cycle); Pentose phosphate pathway; Fructose and mannose metabolism; Ascorbate and aldarate metabolism; Purine metabolism; Glycine, serine and threonine metabolism; Lysine biosynthesis; Lysine degradation; Tyrosine metabolism; Phenylalanine metabolism; Chlorocyclohexane and chlorobenzene degradation; Benzoate degradation; Fluorobenzoate degradation; Inositol phosphate metabolism; Pyruvate metabolism; Dioxin degradation; Xylene degradation; Toluene degradation; Polycyclic aromatic hydrocarbon degradation; Chloroalkane and chloroalkene degradation; Naphthalene degradation; Aminobenzoate degradation; Glyoxylate and dicarboxylate metabolism; Ethylbenzene degradation; Styrene degradation; Methane metabolism; Carbon fixation by Calvin cycle; Other carbon fixation pathways; Vitamin B6 metabolism; Nicotinate and nicotinamide metabolism; Pinene, camphor and geraniol degradation; Nitrogen metabolism; Sulfur metabolism; Caprolactam degradation
